# Nitrogen cycle - Actinoplanes oblitus
KEGG pathway aou01310
Organism: Actinoplanes oblitus (Prokaryotes > Bacteria > Actinomycetota > Actinoplanes)
Projected from a reference pathway through KEGG orthologs, so not all of it need apply to this organism.
Only part of this genome's gene assignments is listed here.
Class: Pathway map

[Assimilatory nitrate reduction, nitrate => ammonia (module M00531, complete in this genome)]
(1) Nitrate => Nitrite. Nitrite + Acceptor + H2O <=> Nitrate + Reduced acceptor (R00798, EC 1.7.99.-). Catalysed by nitrate reductase / nitrite oxidoreductase, alpha subunit: ACTOB_002731, ACTOB_003856; nitrate reductase / nitrite oxidoreductase, beta subunit: narH (ACTOB_002732), narH (ACTOB_003857); nitrate reductase gamma subunit: narI (ACTOB_002734), narI (ACTOB_003859).
(2) Nitrite => Ammonia. Ammonia + 3 NAD+ + 2 H2O <=> Nitrite + 3 NADH + 3 H+ (R00787, EC 1.7.1.4). Catalysed by nitrite reductase [NAD(P)H] small subunit: ACTOB_002558; nitrite reductase [NAD(P)H] large subunit: nirB (ACTOB_002557). Alternatively: Ammonia + 3 NADP+ + 2 H2O <=> Nitrite + 3 NADPH + 3 H+ (R00789, EC 1.7.1.4). Catalysed by nitrite reductase [NAD(P)H] small subunit: ACTOB_002558; nitrite reductase [NAD(P)H] large subunit: nirB.

[Denitrification, nitrate => nitrogen (module M00529, partly present)]
(1) Nitrate => Nitrite. Reaction R00798 (ACTOB_002731, ACTOB_003856, narH, narI), as in step 1 of module M00531.
(2) Nitrite => Nitric oxide. Nitric oxide + H2O + Ferricytochrome c <=> Nitrite + Ferrocytochrome c + H+ (R00783, EC 1.7.2.1). Catalysed by nitrite reductase (NO-forming): ACTOB_003846. Alternatively: Nitric oxide + H2O + Oxidized azurin <=> Nitrite + Reduced azurin + H+ (R00785, EC 1.7.2.1). Catalysed by nitrite reductase (NO-forming): ACTOB_003846.
(3) Nitric oxide => Nitrous oxide. 2 Nitric oxide + 2 Ferrocytochrome c + 2 H+ <=> Nitrous oxide + 2 Ferricytochrome c + H2O (R00294, EC 1.7.2.5). Catalysed by nitric oxide reductase subunit B: ACTOB_005006.
(4) Nitrous oxide => Nitrogen. Reaction R02804.

[Further reactions]
- Nitrate => Nitrite. Nitrate + Hydroquinone <=> Nitrite + Quinone + H2O (R09497, EC 1.7.5.1). Catalysed by nitrate reductase / nitrite oxidoreductase, alpha subunit: ACTOB_002731, ACTOB_003856; nitrate reductase / nitrite oxidoreductase, beta subunit: narH; nitrate reductase gamma subunit: narI.

[Modules complete in this genome]
- Assimilatory nitrate reduction, nitrate => ammonia (M00531)
